Nucleotide metabolism - Mycobacterium heckeshornense
KEGG pathway mhek01232
Organism: Mycobacterium heckeshornense (Prokaryotes > Bacteria > Actinomycetota > Mycobacterium)
Projected from a reference pathway through KEGG orthologs, so not all of it need apply to this organism.
Class: Pathway map

Deoxyribonucleotide biosynthesis, ADP/GDP/CDP/UDP => dATP/dGTP/dCTP/dUTP (module M00053, complete in this genome):
(1) ADP => dADP. dADP + Thioredoxin disulfide + H2O <=> Thioredoxin + ADP (R02017, EC 1.17.4.1). Catalysed by ribonucleoside-diphosphate reductase alpha chain: nrdZ_1 (JMUB5695_01568), nrdE (JMUB5695_03428); ribonucleoside-diphosphate reductase beta chain: nrdF2 (JMUB5695_03425), JMUB5695_04476.
(2) dADP <=> dATP. ATP + dADP <=> ADP + dATP (R01137, EC 2.7.4.6). Catalysed by nucleoside-diphosphate kinase: ndk (JMUB5695_01922).
(3) New starting compound: GDP => dGDP. dGDP + Thioredoxin disulfide + H2O <=> GDP + Thioredoxin (R02019, EC 1.17.4.1). Catalysed by ribonucleoside-diphosphate reductase alpha chain: nrdZ_1, nrdE; ribonucleoside-diphosphate reductase beta chain: nrdF2, JMUB5695_04476.
(4) dGDP <=> dGTP. ATP + dGDP <=> ADP + dGTP (R01857, EC 2.7.4.6). Catalysed by nucleoside-diphosphate kinase: ndk.
(5) New starting compound: CDP => dCDP. dCDP + Thioredoxin disulfide + H2O <=> Thioredoxin + CDP (R02024, EC 1.17.4.1). Catalysed by ribonucleoside-diphosphate reductase alpha chain: nrdZ_1, nrdE; ribonucleoside-diphosphate reductase beta chain: nrdF2, JMUB5695_04476.
(6) dCDP <=> dCTP. ATP + dCDP <=> ADP + dCTP (R02326, EC 2.7.4.6). Catalysed by nucleoside-diphosphate kinase: ndk.
(7) New starting compound: UDP <=> dUDP. dUDP + Thioredoxin disulfide + H2O <=> Thioredoxin + UDP (R02018, EC 1.17.4.1). Catalysed by ribonucleoside-diphosphate reductase alpha chain: nrdZ_1, nrdE; ribonucleoside-diphosphate reductase beta chain: nrdF2, JMUB5695_04476.
(8) dUDP <=> dUTP. ATP + dUDP <=> ADP + dUTP (R02331, EC 2.7.4.6). Catalysed by nucleoside-diphosphate kinase: ndk.

Pyrimidine deoxyribonucleotide biosynthesis, UDP => dTTP (module M00938, complete in this genome):
(1) UDP <=> dUDP. Reaction R02018 (nrdZ_1, nrdE, nrdF2, JMUB5695_04476), as in step 7 of module M00053.
(2) dUDP <=> dUTP. Reaction R02331 (ndk), as in step 8 of module M00053.
(3) dUTP => dUMP. dUTP + H2O <=> dUMP + Diphosphate (R02100, EC 3.6.1.23). Catalysed by dUTP diphosphatase: dut (JMUB5695_03102).
(4) dUMP => dTMP. dUMP + 5,10-Methylenetetrahydrofolate <=> Dihydrofolate + dTMP (R02101, EC 2.1.1.45). Catalysed by thymidylate synthase: thyA (JMUB5695_03185). Alternatively: 5,10-Methylenetetrahydrofolate + dUMP + NADPH + H+ <=> Tetrahydrofolate + dTMP + NADP+ (R06613, EC 2.1.1.148). Catalysed by thymidylate synthase (FAD): thyX (JMUB5695_03182).
(5) dTMP => dTDP. ATP + dTMP <=> ADP + dTDP (R02094, EC 2.7.4.9). Catalysed by dTMP kinase: tmk (JMUB5695_03637).
(6) dTDP <=> dTTP. ATP + dTDP <=> ADP + dTTP (R02093, EC 2.7.4.6). Catalysed by nucleoside-diphosphate kinase: ndk.

Guanine ribonucleotide biosynthesis, IMP => GDP,GTP (module M00050, complete in this genome):
(1) IMP => Xanthosine 5'-phosphate. IMP + NAD+ + H2O <=> Xanthosine 5'-phosphate + NADH + H+ (R01130, EC 1.1.1.205). Catalysed by IMP dehydrogenase: JMUB5695_03781, guaB (JMUB5695_03782).
(2) Xanthosine 5'-phosphate => GMP. ATP + Xanthosine 5'-phosphate + Ammonia <=> AMP + Diphosphate + GMP (R01230, EC 6.3.5.2). Catalysed by GMP synthase (glutamine-hydrolysing): guaA (JMUB5695_03775). Alternatively: ATP + Xanthosine 5'-phosphate + L-Glutamine + H2O <=> AMP + Diphosphate + GMP + L-Glutamate (R01231, EC 6.3.5.2). Catalysed by GMP synthase (glutamine-hydrolysing): guaA.
(3) GMP <=> GDP. ATP + GMP <=> ADP + GDP (R00332, EC 2.7.4.8). Catalysed by guanylate kinase: gmk (JMUB5695_02878).
(4) GDP <=> GTP. ATP + GDP <=> ADP + GTP (R00330, EC 2.7.4.6). Catalysed by nucleoside-diphosphate kinase: ndk.

Pyrimidine ribonucleotide biosynthesis, UMP => UDP/UTP,CDP/CTP (module M00052, complete in this genome):
(1) UMP <=> UDP. ATP + UMP <=> ADP + UDP (R00158, EC 2.7.4.22). Catalysed by uridylate kinase: pyrH (JMUB5695_03266).
(2) UDP <=> UTP. ATP + UDP <=> ADP + UTP (R00156, EC 2.7.4.6). Catalysed by nucleoside-diphosphate kinase: ndk.
(3) UTP => CTP. ATP + UTP + Ammonia <=> ADP + Orthophosphate + CTP (R00571, EC 6.3.4.2). Catalysed by CTP synthase: pyrG (JMUB5695_02622). Alternatively: ATP + UTP + L-Glutamine + H2O <=> ADP + Orthophosphate + CTP + L-Glutamate (R00573, EC 6.3.4.2). Catalysed by CTP synthase: pyrG.
(4) CTP <=> CDP. ATP + CDP <=> ADP + CTP (R00570, EC 2.7.4.6). Catalysed by nucleoside-diphosphate kinase: ndk.

Adenine ribonucleotide biosynthesis, IMP => ADP,ATP (module M00049, complete in this genome):
(1) IMP => N6-(1,2-Dicarboxyethyl)-AMP. GTP + IMP + L-Aspartate <=> GDP + Orthophosphate + N6-(1,2-Dicarboxyethyl)-AMP (R01135, EC 6.3.4.4). Catalysed by adenylosuccinate synthase: purA (JMUB5695_04319).
(2) N6-(1,2-Dicarboxyethyl)-AMP => AMP. N6-(1,2-Dicarboxyethyl)-AMP <=> Fumarate + AMP (R01083, EC 4.3.2.2). Catalysed by adenylosuccinate lyase: purB (JMUB5695_00618).
(3) AMP <=> ADP. ATP + AMP <=> 2 ADP (R00127, EC 2.7.4.3). Catalysed by adenylate kinase: adk (JMUB5695_03856).
(4) ADP <=> ATP. ATP + NDP <=> ADP + Nucleoside triphosphate (R00331, EC 2.7.4.6). Catalysed by nucleoside-diphosphate kinase: ndk.

Further reactions:
  Adenosine => Inosine. Adenosine + H2O <=> Inosine + Ammonia (R01560, EC 3.5.4.4). Catalysed by adenosine deaminase: add (JMUB5695_03730); purine-nucleoside/S-methyl-5'-thioadenosine phosphorylase / adenosine deaminase: JMUB5695_02209.
  Inosine <=> Hypoxanthine. Inosine + Orthophosphate <=> Hypoxanthine + alpha-D-Ribose 1-phosphate (R01863, EC 2.4.2.1). Catalysed by purine-nucleoside phosphorylase: punA (JMUB5695_03723); purine-nucleoside/S-methyl-5'-thioadenosine phosphorylase / adenosine deaminase: JMUB5695_02209.
  Guanosine <=> Guanine. Guanosine + Orthophosphate <=> Guanine + alpha-D-Ribose 1-phosphate (R02147, EC 2.4.2.1). Catalysed by purine-nucleoside phosphorylase: punA; purine-nucleoside/S-methyl-5'-thioadenosine phosphorylase / adenosine deaminase: JMUB5695_02209.
  Adenine <=> AMP. AMP + Diphosphate <=> Adenine + 5-Phospho-alpha-D-ribose 1-diphosphate (R00190, EC 2.4.2.7). Catalysed by adenine phosphoribosyltransferase: apt (JMUB5695_02956).
  Hypoxanthine => IMP. IMP + Diphosphate <=> Hypoxanthine + 5-Phospho-alpha-D-ribose 1-diphosphate (R01132, EC 2.4.2.8). Catalysed by hypoxanthine phosphoribosyltransferase: hpt (JMUB5695_00408).
  GMP => IMP. IMP + Ammonia + NADP+ <=> GMP + NADPH + H+ (R01134, EC 1.7.1.7). Catalysed by GMP reductase: JMUB5695_02517.
  dGTP => Deoxyguanosine. dGTP + H2O <=> Deoxyguanosine + Triphosphate (R01856, EC 3.1.5.1). Catalysed by dGTPase: dgt (JMUB5695_02023).
  Deoxyguanosine <=> Guanine. Deoxyguanosine + Orthophosphate <=> Guanine + 2-Deoxy-D-ribose 1-phosphate (R01969, EC 2.4.2.1). Catalysed by purine-nucleoside phosphorylase: punA.
  Guanine => GMP. GMP + Diphosphate <=> Guanine + 5-Phospho-alpha-D-ribose 1-diphosphate (R01229, EC 2.4.2.8). Catalysed by hypoxanthine phosphoribosyltransferase: hpt.
  dGMP <=> dGDP. ATP + dGMP <=> ADP + dGDP (R02090, EC 2.7.4.8). Catalysed by guanylate kinase: gmk.
  Uracil => UMP. UMP + Diphosphate <=> Uracil + 5-Phospho-alpha-D-ribose 1-diphosphate (R00966, EC 2.4.2.9). Catalysed by uracil phosphoribosyltransferase: upp (JMUB5695_03725); pyrimidine operon attenuation protein / uracil phosphoribosyltransferase: pyrR (JMUB5695_02887).
  CMP <=> CDP. ATP + CMP <=> ADP + CDP (R00512, EC 2.7.4.25). Catalysed by CMP/dCMP kinase: cmk (JMUB5695_02614).
  Cytidine => Uridine. Cytidine + H2O <=> Uridine + Ammonia (R01878, EC 3.5.4.5). Catalysed by cytidine deaminase: cdd (JMUB5695_03732).
  dUMP => dUDP. ATP + dUMP <=> ADP + dUDP (R02098, EC 2.7.4.9). Catalysed by dTMP kinase: tmk.
  dCMP <=> dCDP. ATP + dCMP <=> ADP + dCDP (R01665, EC 2.7.4.25). Catalysed by CMP/dCMP kinase: cmk.
  Deoxycytidine => Deoxyuridine. Deoxycytidine + H2O <=> Deoxyuridine + Ammonia (R02485, EC 3.5.4.5). Catalysed by cytidine deaminase: cdd.
  dCTP => dUTP. dCTP + H2O <=> dUTP + Ammonia (R02325, EC 3.5.4.13). Catalysed by dCTP deaminase: dcd (JMUB5695_04375).
  Thymidine <=> Thymine. Thymidine + Orthophosphate <=> Thymine + 2-Deoxy-D-ribose 1-phosphate (R01570, EC 2.4.2.4). Catalysed by thymidine phosphorylase: deoA (JMUB5695_03731).
  dTTP => dTMP. dTTP + H2O <=> dTMP + Diphosphate (R11323, EC 3.6.1.9, 3.6.1.-). Catalysed by nucleoside triphosphate diphosphatase: mazG (JMUB5695_01270); nucleoside triphosphate pyrophosphatase: JMUB5695_03688.
  Inosine => Hypoxanthine. Inosine + H2O <=> Hypoxanthine + D-Ribose (R01770, EC 3.2.2.1). Catalysed by purine nucleosidase: JMUB5695_03772.
  Adenosine <=> AMP. ATP + Adenosine <=> ADP + AMP (R00185, EC 2.7.1.20). Catalysed by adenosine kinase: adoK (JMUB5695_02153).
  Adenosine => Adenine. Adenosine + H2O <=> Adenine + D-Ribose (R01245, EC 3.2.2.1). Catalysed by purine nucleosidase: JMUB5695_03772.
  Adenosine <=> Adenine. Adenosine + Orthophosphate <=> Adenine + alpha-D-Ribose 1-phosphate (R01561, EC 2.4.2.1). Catalysed by purine-nucleoside phosphorylase: punA; purine-nucleoside/S-methyl-5'-thioadenosine phosphorylase / adenosine deaminase: JMUB5695_02209.
  Xanthine => Xanthosine 5'-phosphate. Xanthosine 5'-phosphate + Diphosphate <=> Xanthine + 5-Phospho-alpha-D-ribose 1-diphosphate (R02142, EC 2.4.2.8). Catalysed by hypoxanthine phosphoribosyltransferase: hpt.
  Xanthosine => Xanthine. Xanthosine + H2O <=> Xanthine + D-Ribose (R02143, EC 3.2.2.1). Catalysed by purine nucleosidase: JMUB5695_03772.
  Xanthosine <=> Xanthine. Xanthosine + Orthophosphate <=> Xanthine + alpha-D-Ribose 1-phosphate (R02297, EC 2.4.2.1). Catalysed by purine-nucleoside phosphorylase: punA.
  ATP => AMP. ATP + H2O <=> AMP + Diphosphate (R00087, EC 3.6.1.9). Catalysed by nucleoside triphosphate diphosphatase: mazG.
  GTP => GMP. GTP + H2O <=> GMP + Diphosphate (R00426, EC 3.6.1.9). Catalysed by nucleoside triphosphate diphosphatase: mazG.
  UTP => UMP. UTP + H2O <=> UMP + Diphosphate (R00662, EC 3.6.1.9, 3.6.1.-). Catalysed by nucleoside triphosphate diphosphatase: mazG; nucleoside triphosphate pyrophosphatase: JMUB5695_03688.
  CTP => CMP. CTP + H2O <=> CMP + Diphosphate (R00515, EC 3.6.1.9, 3.6.1.-). Catalysed by nucleoside triphosphate diphosphatase: mazG; nucleoside triphosphate pyrophosphatase: JMUB5695_03688.
  Guanosine => Guanine. Guanosine + H2O <=> Guanine + D-Ribose (R01677, EC 3.2.2.1). Catalysed by purine nucleosidase: JMUB5695_03772.
  XTP => Xanthosine 5'-phosphate. XTP + H2O <=> Xanthosine 5'-phosphate + Diphosphate (R02720, EC 3.6.1.66). Catalysed by XTP/dITP diphosphohydrolase: JMUB5695_01737.
  dIDP <=> dITP. ATP + dIDP <=> ADP + dITP (R03530, EC 2.7.4.6). Catalysed by nucleoside-diphosphate kinase: ndk.
  dITP => 2'-Deoxyinosine 5'-phosphate. dITP + H2O <=> 2'-Deoxyinosine 5'-phosphate + Diphosphate (R03531, EC 3.6.1.66). Catalysed by XTP/dITP diphosphohydrolase: JMUB5695_01737.
  Deoxyinosine <=> Hypoxanthine. Deoxyinosine + Orthophosphate <=> Hypoxanthine + 2-Deoxy-D-ribose 1-phosphate (R02748, EC 2.4.2.1). Catalysed by purine-nucleoside phosphorylase: punA.
  IDP <=> ITP. ATP + IDP <=> ADP + ITP (R00722, EC 2.7.4.6). Catalysed by nucleoside-diphosphate kinase: ndk.
  dAMP <=> dADP. ATP + dAMP <=> ADP + dADP (R01547, EC 2.7.4.3). Catalysed by adenylate kinase: adk.
  Deoxyadenosine => Deoxyinosine. Deoxyadenosine + H2O <=> Deoxyinosine + Ammonia (R02556, EC 3.5.4.4). Catalysed by adenosine deaminase: add.
  Deoxyadenosine <=> Adenine. Deoxyadenosine + Orthophosphate <=> Adenine + 2-Deoxy-D-ribose 1-phosphate (R02557, EC 2.4.2.1). Catalysed by purine-nucleoside phosphorylase: punA.

Modules complete in this genome:
  Adenine ribonucleotide biosynthesis, IMP => ADP,ATP (M00049)
  Guanine ribonucleotide biosynthesis, IMP => GDP,GTP (M00050)
  Pyrimidine ribonucleotide biosynthesis, UMP => UDP/UTP,CDP/CTP (M00052)
  Deoxyribonucleotide biosynthesis, ADP/GDP/CDP/UDP => dATP/dGTP/dCTP/dUTP (M00053)
  Pyrimidine deoxyribonucleotide biosynthesis, UDP => dTTP (M00938)
